Methylglyoxal Metabolism in an organism or community that the file does not name
Subsystem of SRR9220134.asm1 (Gibbons-Lab/2021_microbiome_course_data), a genome-scale metabolic model of an organism or community that the file does not name. It holds 8 reactions and 16 genes.
The model file names no subsystems; reactions are grouped by the subsystem or pathway that their identifiers have in BiGG, VMH, KEGG or MetaCyc, so a group may be only a fragment of its pathway.

- Aminoacetone + H2O + O2 -> Hydrogen peroxide + Methylglyoxal + Ammonium in the cytosol. Aminoacetone:oxygen oxidoreductase(deaminating)(flavin-containing) (EC 1.4.3.21, 1.4.3.4, 1.4.3.6), no gene assigned.
- H+ + Methylglyoxal + NADPH -> Acetol cytosol + NADP+ in the cytosol. Aldose reductase (methylglyoxal) (EC 1.1.1.-), encoded by k141_109_89 or k141_128_15 or k141_128_24 or k141_140_54 or k141_191_5 or k141_224_78 or k141_227_91 or k141_249_39 or k141_53_1.
- H2O + Methylglyoxal -> H+ + D-Lactate in the cytosol. Glyoxalase III (EC 4.2.1.130), encoded by k141_131_68.
- H+ + Methylglyoxal + NADH -> D-Lactaldehyde + NAD+ in the cytosol. D-Lactaldehyde:NAD+ 1-oxidoreductase (EC 1.1.1.78, 1.1.1.79), encoded by k141_128_24 or k141_249_39 or k141_5_51.
- H+ + D-Lactaldehyde + NADH <-> (R)-Propane-1,2-diol + NAD+ in the cytosol. Lacaldehyde reductase (R-propane-1,2-diol forming) (EC 1.1.1.77), encoded by k141_128_24 or k141_249_77.
- Reduced glutathione + Methylglyoxal -> (R)-S-Lactoylglutathione in the cytosol. Lactoylglutathione lyase (EC 4.4.1.5), encoded by k141_131_68 or k141_224_44 or k141_99_2.
- H2O + (R)-S-Lactoylglutathione -> Reduced glutathione + H+ + D-Lactate in the cytosol. Hydroxyacylglutathione hydrolase (EC 3.1.2.6), encoded by k141_131_68 or k141_227_86.
- Dihydroxyacetone phosphate -> Methylglyoxal + Phosphate in the cytosol. Methylglyoxal synthase (EC 4.2.3.3), encoded by k141_215_163 (can also be spontaneous).

Genes: k141_109_89, k141_128_15, k141_128_24, k141_140_54, k141_191_5, k141_224_78, k141_227_91, k141_249_39, k141_53_1, k141_131_68, k141_227_86, k141_5_51, k141_249_77, k141_224_44, k141_99_2, k141_215_163